all_models_refined (auz107/DS_Lab): Ether lipid metabolism
Organism: Zea mays
11 reactions and 13 genes.
The model file names no subsystems; reactions are grouped by the subsystem or pathway that their identifiers have in BiGG, VMH, KEGG or MetaCyc, so a group may be only a fragment of its pathway.

1. 1-(1-Alkenyl)-sn-glycero-3-phosphoethanolamine aldehydohydrolase
   H2O + 1-(1-Alkenyl)-sn-glycero-3-phosphoethanolamine ⇌ Aldehyde + sn-glycero-3-Phosphoethanolamine  (cytosol)
   Genes: LOC100273486

2. rxn06663
   H+ + NADPH + O-Alkylglycerone phosphate → NADP+ + 1-Alkyl-sn-glycero-3-phosphate  (cytosol)
   Genes: LOC100502545

3. Acetyl-CoA:1-alkyl-sn-glycero-3-phosphate 2-O-acetyltransferase
   Acyl-CoA + 1-Alkyl-sn-glycero-3-phosphate → CoA + 2-Acyl-1-alkyl-sn-glycero-3-phosphate  (cytosol)
   Genes: LOC100283007

4. 1-Alkyl-2-acyl-sn-glycero-3-phosphate phosphohydrolase
   H2O + 2-Acyl-1-alkyl-sn-glycero-3-phosphate ⇌ Orthophosphate + 1-Alkyl-2-acylglycerol  (cytosol)
   Genes: LOC100274529

5. CDPethanolamine:1-alkyl-2-acylglycerol ethanolaminephosphotransferase
   CDP-ethanolamine + 1-Alkyl-2-acylglycerol → CMP + 1-Alkyl-2-acylglycerophosphoethanolamine  (cytosol)
   Genes: LOC103638170

6. Plasmenylethanolamine ethanolamine phosphohydrolase
   H2O + O-1-Alk-1-enyl-2-acyl-sn-glycero-3-phosphoethanolamine ⇌ H+ + 1-Alkenyl-2-acylglycerol + Ethanolamine phosphate  (mitochondrion)
   Genes: LOC100381923

7. rxn07261
   H+ + CMP + O-1-Alk-1-enyl-2-acyl-sn-glycero-3-phosphoethanolamine ⇌ CDP-ethanolamine + 1-Alkenyl-2-acylglycerol  (cytosol)
   Genes: LOC101202729 or LOC100191772

8. rxn07262
   H2O + O-1-Alk-1-enyl-2-acyl-sn-glycero-3-phosphoethanolamine → H+ + Ethanolamine + 2-Acyl-1-(1-alkenyl)-sn-glycero-3-phosphate  (cytosol)
   Genes: GRMZM2G058659

9. rxn07263
   Choline + O-1-Alk-1-enyl-2-acyl-sn-glycero-3-phosphoethanolamine ⇌ Ethanolamine + Plasmenylcholine  (cytosol)
   Genes: GRMZM2G062056

10. 1-(1-Alkenyl)-sn-glycero-3-phosphoethanolamine ethanolaminehydrolase
   H2O + 1-(1-Alkenyl)-sn-glycero-3-phosphoethanolamine ⇌ H+ + Ethanolamine + 1-(1-Alkenyl)-sn-glycero-3-phosphate  (cytosol)
   Genes: LOC100283590 or LOC100191192 or LOC100273486

11. rxn07259
   Acyl-CoA + 1-(1-Alkenyl)-sn-glycero-3-phosphate ⇌ CoA + 2-Acyl-1-(1-alkenyl)-sn-glycero-3-phosphate  (cytosol)
   Genes: LOC103646265

Genes: LOC100273486, LOC100274529, LOC100502545, LOC100283007, LOC103638170, LOC100381923, LOC103646265, LOC101202729, LOC100191772, GRMZM2G058659, GRMZM2G062056, LOC100283590, LOC100191192